# Phosphatidylethanolamine Biosynthesis PE(15:0/6 keto-PGF1alpha) (SMP0127165, PW128784)

Organism: Homo sapiens
Category: Metabolite Pathway / Metabolic

## Description
Phosphatidylethanolamines (PE) are a class of phospholipids that incorporate a phosphoric acid headgroup into a diacylglycerol backbone. They are the second most abundant phospholipid in eukaryotic cell membranes, and contrary to phosphatidylcholine, it is concentrated with phosphatidylserine in the cell membrane's inner leaflet. In Homo sapiens, there exist two phosphatidylethanolamine biosynthesis pathways. In the visualization, all enzymes that are dark green in colour are membrane-localized. The first pathway synthesizes phosphatidylethanolamine from ethanolamine via the Kennedy pathway. First, the cytosol-localized enzyme choline/ethanolamine kinase catalyzes the conversion of choline into phosphocholine. Second, choline-phosphate cytidylyltransferase, localized to the endoplasmic reticulum membrane, catalyzes the conversion of phosphocholine to CDP-choline. Last, choline/ethanolaminephosphotransferase catalyzes phosphatidylcholine biosynthesis from CDP-choline. It requires either magnesium or manganese ions as cofactors. Phosphatidylethanolamine is also synthesized from phosphatidylserine at the mitochondrial inner membrane by phosphatidylserine decarboxylase. Phosphatidylserine, itself, is synthesized using a base-exchange reaction with phosphatidylcholine. This reaction is catalyzed by phosphatidylserine synthase which is located in the endoplasmic reticulum membrane.

## Proteins
Choline/ethanolamine kinase (CHKB, Q9Y259); Ethanolamine-phosphate cytidylyltransferase (PCYT2, Q99447); PhosphatidylSerine SYnthase; Choline/EthanolaminePhosphoTransferase

## Genes in the diagram
CHKA, PTDSS1, PISD, CEPT1

## Metabolites
Adenosine diphosphate; Adenosine triphosphate; Carbon dioxide; CDP-ethanolamine; Choline; Cytidine monophosphate; Cytidine triphosphate; Ethanolamine; Hydrogen Ion; L-Serine; O-Phosphoethanolamine; Phosphatidylcholine; Pyrophosphate

## Reactions among these elements
1. Ethanolamine + Adenosine triphosphate => O-Phosphoethanolamine + Adenosine diphosphate + Hydrogen Ion; catalysed by Choline/ethanolamine kinase (CHKA)
2. Cytidine triphosphate + O-Phosphoethanolamine => Pyrophosphate + CDP-ethanolamine; catalysed by Ethanolamine-phosphate cytidylyltransferase (PCYT2)

## References
PMID 22791820, PMID 10893425, PMID 19915674, PMID 1618328, PMID 16554811, PMID 15489334, PMID 9083101, PMID 14702039